One subsystem of AAA028I14 (celawson87/reverseEcology), a genome-scale metabolic model of an organism or community that the file does not name: 15 reactions and 14 genes.
The model file names no subsystems; reactions are grouped by the subsystem or pathway that their identifiers have in BiGG, VMH, KEGG or MetaCyc, so a group may be only a fragment of its pathway.

1. Phosphoenolpyruvate:D-erythrose-4-phosphate, EC 2.5.1.54, 4.1.2.15
   D-Erythrose4-phosphate + H2O + Phosphoenolpyruvate -> DAHP + Phosphate + H+  (cytosol)
   Genes: unknown genes and AAA028I14_CDS_886

2. 2-Dehydro-3-deoxy-D-arabino-heptonate 7-phosphate phosphate-lyase, EC 4.2.3.4
   DAHP -> 5-Dehydroquinate + Phosphate + H+  (cytosol)
   Genes: AAA028I14_CDS_1193

3. 3-Dehydroquinate hydro-lyase, EC 4.2.1.10
   5-Dehydroquinate -> H2O + 3-Dehydroshikimate  (cytosol)
   Genes: AAA028I14_CDS_1192

4. Shikimate:NADP+ 5-oxidoreductase, EC 1.1.1.25, 1.1.1.282
   NADP + Shikimate <-> NADPH + 3-Dehydroshikimate + H+  (cytosol)
   Genes: AAA028I14_CDS_1197

5. L-arogenate:NAD+ oxidoreductase, EC 1.3.1.43, 1.3.1.79
   Pretyrosine + NAD -> CO2 + NADH + L-Tyrosine  (cytosol)
   Genes: AAA028I14_CDS_1587

6. 1-(2-Carboxyphenylamino)-1-deoxy-D-ribulose-5-phosphate, EC 4.1.1.48
   1-(2-carboxyphenylamino)-1-deoxyribulose 5-phosphate + H+ -> Indoleglycerol phosphate + CO2 + H2O  (cytosol)
   Genes: AAA028I14_CDS_1102

7. (1S,2R)-1-C-(indol-3-yl)glycerol 3-phosphate, EC 4.1.2.8, 4.2.1.20
   Indoleglycerol phosphate <-> Glyceraldehyde3-phosphate + indol  (cytosol)
   Genes: AAA028I14_CDS_1104 and AAA028I14_CDS_1103

8. L-Serine hydro-lyase (adding indoleglycerol-phosphate), EC 4.2.1.122, 4.2.1.20
   L-Serine + indol -> L-Tryptophan + H2O  (cytosol)
   Genes: AAA028I14_CDS_1104 and AAA028I14_CDS_1103

9. Prephenate hydro-lyase (decarboxylating), EC 4.2.1.51, 4.2.1.91
   H+ + Prephenate -> H2O + CO2 + Phenylpyruvate  (cytosol)
   Genes: AAA028I14_CDS_1019

10. 5-O-(1-Carboxyvinyl)-3-phosphoshikimate phosphate-lyase, EC 4.2.3.5
   5-O--1-Carboxyvinyl-3-phosphoshikimate -> H+ + Phosphate + Chorismate  (cytosol)
   Genes: AAA028I14_CDS_1195

11. Chorismate pyruvate-lyase (amino-accepting), EC 4.1.3.27
   NH3 + Chorismate -> H2O + Anthranilate + Pyruvate + H+  (cytosol)
   Genes: AAA028I14_CDS_1023 and AAA028I14_CDS_1100

12. N-(5-Phospho-D-ribosyl)anthranilate:pyrophosphate, EC 2.4.2.18
   Anthranilate + PRPP -> N-5-phosphoribosyl-anthranilate + PPi  (cytosol)
   Genes: AAA028I14_CDS_1230

13. Chorismate pyruvate-lyase (amino-accepting), EC 4.1.3.27
   Chorismate + L-Glutamine -> Anthranilate + H+ + Pyruvate + L-Glutamate  (cytosol)
   Genes: AAA028I14_CDS_1023 and AAA028I14_CDS_1100

14. L-arogenate:NAD+ oxidoreductase, EC 1.3.1.78, 1.3.1.79
   NADP + Pretyrosine -> NADPH + CO2 + L-Tyrosine  (cytosol)
   Genes: AAA028I14_CDS_1587

15. ATP:shikimate 3-phosphotransferase, EC 2.7.1.71
   Shikimate + ATP <-> 3-phosphoshikimate + ADP  (cytosol)
   Genes: AAA028I14_CDS_1194

Subsystem: Phenylalanine, tyrosine and tryptophan biosynthesis